# RNA degradation - Streptococcus intermedius B196
KEGG pathway sib03018
Organism: Streptococcus intermedius B196 (Prokaryotes > Bacteria > Bacilli > Streptococcus)
The steps and any description are KEGG's general ones. This genome's genes are matched to them by orthology.
Class: Genetic Information Processing > Folding, sorting and degradation

## Genes
- eno (SIR_0832): phosphopyruvate hydratase [K01689; EC 4.2.1.11]
- pnpA (SIR_1585): polyribonucleotide nucleotidyltransferase [K00962; EC 2.7.7.8]
- vacB (SIR_0718): exoribonuclease II [K12573; EC 3.1.13.1]
- deaD (SIR_0439): ATP-dependent RNA helicase [K05592; EC 5.6.2.7]
- SIR_1301: hypothetical protein [K18682; EC 3.1.-.-]
- SIR_0214: metallo-beta-lactamase superfamily protein 1 [K12574; EC 3.1.-.-]
- SIR_0609: hypothetical protein [K12574; EC 3.1.-.-]
- pfkA (SIR_0534): 6-phosphofructokinase [K00850; EC 2.7.1.11]
- dnaK (SIR_1523): heat shock protein 70/molecular chaperone DnaK [K04043]
- groL (SIR_1626): 60 kDa chaperonin [K04077; EC 5.6.1.7]
